SRR9220595.asm1 (Gibbons-Lab/2021_microbiome_course_data): Purine metabolism
Organism: an organism or community that the file does not name
11 reactions and 10 genes.
The model file names no subsystems; reactions are grouped by the subsystem or pathway that their identifiers have in BiGG, VMH, KEGG or MetaCyc, so a group may be only a fragment of its pathway.

reaction | equation | compartment | EC | gene rule | PMID
AGPOP: DGTP:pyruvate 2-O-phosphotransferase, cytosol | DGDP + H+ + Phosphoenolpyruvate → DGTP + Pyruvate | cytosol | 2.7.1.40 | k141_745_20 or k141_745_200 | -
ALLTNt2r: Allantoin transport in via proton symport | Allantoin [extracellular space] + H+ [extracellular space] → Allantoin [cytosol] + H+ [cytosol] | several | - | k141_223_39 | -
ANTDR | ATP + Reduced FMN → DATP + FMN C17H19N4O9P + H2O | cytosol | - | k141_472_29 | -
DGNSK: Deoxyguanosine kinase | ATP + Deoxyguanosine → ADP + DGMP + H+ | cytosol | 2.7.1.113, 2.7.1.145, 2.7.1.74 | k141_739_71 | -
GDPDPKE | ATP + GTP + 6 H+ → AMP + PppGpp | cytosol | - | k141_739_69 | -
GDTPR | H2O + PppGpp → 8 H+ + Phosphate + Guanosine 3',5'-bis(diphosphate) | cytosol | - | k141_352_92 | -
PPGPPDPE | H2O + PppGpp → GTP + 7 H+ + Diphosphate | cytosol | - | k141_739_69 | -
GNNUC: Ribosylpyrimidine nucleosidase | Guanosine + H2O → Guanine + D-Ribose | cytosol | 3.2.2.1, 3.2.2.8 | k141_253_71 or k141_631_40 | -
NDPK9: Nucleoside diphosphate kinase  ATPIDP | ATP + IDP ⇌ ADP + ITP | cytosol | 2.7.4.6 | k141_352_164 | -
RNTR2_2 | Reduced FMN + GTP → DGTP + FMN C17H19N4O9P + H2O | cytosol | - | k141_472_29 | -
r0280: DATP:pyruvate O2-phosphotransferase Purine metabolism EC:2.7.1.40 | DADP + H+ + Phosphoenolpyruvate → DATP + Pyruvate | cytosol | 2.7.1.40 | k141_745_200 | -